One subsystem of Path2Models BMID000000140963, a genome-scale metabolic model of Phytoplasma australiense: 3 reactions and 5 genes.
The model assigns no subsystems; reactions are grouped by the KEGG pathway of their KEGG reaction, so a group may be only a fragment of its pathway. Arrows are two-way because the pipeline did not curate directions.

- a 1,2-diacylglycerol-3-phosphate + CoA ⇌ 1-acyl-sn-glycerol 3-phosphate + acyl-CoA in the intracellular. acyl-CoA:1-acyl-sn-glycerol-3-phosphate 2-O-acyltransferase (EC 2.3.1.51), encoded by PAa_0086 or MetaCyc_GJ8P_94_MONOMER.
- CoA + 1-acyl-sn-glycerol 3-phosphate ⇌ acyl-CoA + sn-glycerol 3-phosphate(2-) in the intracellular. acyl-CoA:sn-glycerol-3-phosphate 1-O-acyltransferase (EC 2.3.1.15), encoded by PAa_0266 or PAa_0632 or MetaCyc_GJ8P_641_MONOMER.
- H(+) + sn-glycerol 3-phosphate(2-) + ADP ⇌ ATP + alditol in the intracellular. ATP:glycerol 3-phosphotransferase (EC 2.7.1.30), no gene assigned.

Subsystem: Glycerolipid metabolism